Reactions with no subsystem in an organism or community that the file does not name (part 83 of 106)
Subsystem of modelKMX_PH20 (edkerk/pcSecYeastSpecies), a genome-scale metabolic model of an organism or community that the file does not name. It holds 17129 reactions and 738 genes.

15423. r_KLMA_50519_peptide_translation
   591 ATP + 1182 H2O + 591 GTP + 26 Val-tRNA(Val) + 17 Ile-tRNA(Ile) + 26 Leu-tRNA(Leu) + 3 Trp-tRNA(Trp) + 6 Met-tRNA(Met) + 7 Cys-tRNA(Cys) + 6 His-tRNA(His) + 15 Tyr-tRNA(Tyr) + 19 Ala-tRNA(Ala) + 16 Asn-tRNA(Asn) + 9 Gln-tRNA(Gln) + 15 Gly-tRNA(Gly) + 21 Lys-tRNA(Lys) + 14 Phe-tRNA(Phe) + 16 Pro-tRNA(Pro) + 19 Ser-tRNA(Ser) + 15 Thr-tRNA(Thr) + 16 Asp-tRNA(Asp) + 9 s_0428 + 20 s_0748 => 1182 H+ + 591 ADP + 1182 phosphate + 591 GDP + 26 tRNA(Val), cytoplasmic + 17 tRNA(Ile), cytoplasmic + 26 tRNA(Leu), cytoplasmic + 3 tRNA(Trp), cytoplasmic + 6 tRNA(Met), cytoplasmic + 7 tRNA(Cys), cytoplasmic + 6 tRNA(His), cytoplasmic + 15 tRNA(Tyr), cytoplasmic + 19 tRNA(Ala), cytoplasmic + 16 tRNA(Asn), cytoplasmic + 9 tRNA(Gln), cytoplasmic + 15 tRNA(Gly), cytoplasmic + 21 tRNA(Lys), cytoplasmic + 14 tRNA(Phe), cytoplasmic + 16 tRNA(Pro), cytoplasmic + 19 tRNA(Ser), cytoplasmic + 15 tRNA(Thr), cytoplasmic + 16 tRNA(Asp), cytoplasmic + KLMA 50519 peptide + 9 s_1583 + 20 s_1591  (cytoplasm)

15424. r_KLMA_50533_peptide_translation
   1371 ATP + 2742 H2O + 1371 GTP + 66 Val-tRNA(Val) + 38 Ile-tRNA(Ile) + 51 Leu-tRNA(Leu) + 13 Trp-tRNA(Trp) + 9 Met-tRNA(Met) + 8 Cys-tRNA(Cys) + 23 His-tRNA(His) + 28 Tyr-tRNA(Tyr) + 57 Ala-tRNA(Ala) + 17 Asn-tRNA(Asn) + 17 Gln-tRNA(Gln) + 62 Gly-tRNA(Gly) + 37 Lys-tRNA(Lys) + 24 Phe-tRNA(Phe) + 39 Pro-tRNA(Pro) + 46 Ser-tRNA(Ser) + 37 Thr-tRNA(Thr) + 38 Asp-tRNA(Asp) + 31 s_0428 + 44 s_0748 => 2742 H+ + 1371 ADP + 2742 phosphate + 1371 GDP + 66 tRNA(Val), cytoplasmic + 38 tRNA(Ile), cytoplasmic + 51 tRNA(Leu), cytoplasmic + 13 tRNA(Trp), cytoplasmic + 9 tRNA(Met), cytoplasmic + 8 tRNA(Cys), cytoplasmic + 23 tRNA(His), cytoplasmic + 28 tRNA(Tyr), cytoplasmic + 57 tRNA(Ala), cytoplasmic + 17 tRNA(Asn), cytoplasmic + 17 tRNA(Gln), cytoplasmic + 62 tRNA(Gly), cytoplasmic + 37 tRNA(Lys), cytoplasmic + 24 tRNA(Phe), cytoplasmic + 39 tRNA(Pro), cytoplasmic + 46 tRNA(Ser), cytoplasmic + 37 tRNA(Thr), cytoplasmic + 38 tRNA(Asp), cytoplasmic + KLMA 50533 peptide + 31 s_1583 + 44 s_1591  (cytoplasm)

15425. r_KLMA_50536_peptide_translation
   707 ATP + 1414 H2O + 707 GTP + 13 Val-tRNA(Val) + 22 Ile-tRNA(Ile) + 40 Leu-tRNA(Leu) + 3 Trp-tRNA(Trp) + 9 Met-tRNA(Met) + 4 Cys-tRNA(Cys) + 6 His-tRNA(His) + 15 Tyr-tRNA(Tyr) + 10 Ala-tRNA(Ala) + 22 Asn-tRNA(Asn) + 10 Gln-tRNA(Gln) + 14 Gly-tRNA(Gly) + 25 Lys-tRNA(Lys) + 16 Phe-tRNA(Phe) + 14 Pro-tRNA(Pro) + 30 Ser-tRNA(Ser) + 21 Thr-tRNA(Thr) + 31 Asp-tRNA(Asp) + 17 s_0428 + 31 s_0748 => 1414 H+ + 707 ADP + 1414 phosphate + 707 GDP + 13 tRNA(Val), cytoplasmic + 22 tRNA(Ile), cytoplasmic + 40 tRNA(Leu), cytoplasmic + 3 tRNA(Trp), cytoplasmic + 9 tRNA(Met), cytoplasmic + 4 tRNA(Cys), cytoplasmic + 6 tRNA(His), cytoplasmic + 15 tRNA(Tyr), cytoplasmic + 10 tRNA(Ala), cytoplasmic + 22 tRNA(Asn), cytoplasmic + 10 tRNA(Gln), cytoplasmic + 14 tRNA(Gly), cytoplasmic + 25 tRNA(Lys), cytoplasmic + 16 tRNA(Phe), cytoplasmic + 14 tRNA(Pro), cytoplasmic + 30 tRNA(Ser), cytoplasmic + 21 tRNA(Thr), cytoplasmic + 31 tRNA(Asp), cytoplasmic + KLMA 50536 peptide + 17 s_1583 + 31 s_1591  (cytoplasm)

15426. r_KLMA_50550_peptide_translation
   331 ATP + 662 H2O + 331 GTP + 13 Val-tRNA(Val) + 11 Ile-tRNA(Ile) + 19 Leu-tRNA(Leu) + 2 Trp-tRNA(Trp) + 4 Met-tRNA(Met) + 3 Cys-tRNA(Cys) + 4 His-tRNA(His) + 7 Tyr-tRNA(Tyr) + 16 Ala-tRNA(Ala) + 6 Asn-tRNA(Asn) + 6 Gln-tRNA(Gln) + 13 Gly-tRNA(Gly) + 10 Lys-tRNA(Lys) + 4 Phe-tRNA(Phe) + 10 Pro-tRNA(Pro) + 9 Ser-tRNA(Ser) + 15 Thr-tRNA(Thr) + 2 Asp-tRNA(Asp) + 4 s_0428 + 7 s_0748 => 662 H+ + 331 ADP + 662 phosphate + 331 GDP + 13 tRNA(Val), cytoplasmic + 11 tRNA(Ile), cytoplasmic + 19 tRNA(Leu), cytoplasmic + 2 tRNA(Trp), cytoplasmic + 4 tRNA(Met), cytoplasmic + 3 tRNA(Cys), cytoplasmic + 4 tRNA(His), cytoplasmic + 7 tRNA(Tyr), cytoplasmic + 16 tRNA(Ala), cytoplasmic + 6 tRNA(Asn), cytoplasmic + 6 tRNA(Gln), cytoplasmic + 13 tRNA(Gly), cytoplasmic + 10 tRNA(Lys), cytoplasmic + 4 tRNA(Phe), cytoplasmic + 10 tRNA(Pro), cytoplasmic + 9 tRNA(Ser), cytoplasmic + 15 tRNA(Thr), cytoplasmic + 2 tRNA(Asp), cytoplasmic + KLMA 50550 peptide + 4 s_1583 + 7 s_1591  (cytoplasm)

15427. r_KLMA_50565_peptide_translation
   299 ATP + 598 H2O + 299 GTP + 9 Val-tRNA(Val) + 15 Ile-tRNA(Ile) + 7 Leu-tRNA(Leu) + Trp-tRNA(Trp) + 5 Met-tRNA(Met) + 7 Cys-tRNA(Cys) + 2 His-tRNA(His) + 4 Tyr-tRNA(Tyr) + 10 Ala-tRNA(Ala) + 8 Asn-tRNA(Asn) + 6 Gln-tRNA(Gln) + 12 Gly-tRNA(Gly) + 8 Lys-tRNA(Lys) + 5 Phe-tRNA(Phe) + 7 Pro-tRNA(Pro) + 12 Ser-tRNA(Ser) + 11 Thr-tRNA(Thr) + 8 Asp-tRNA(Asp) + 4 s_0428 + 8 s_0748 => 598 H+ + 299 ADP + 598 phosphate + 299 GDP + 9 tRNA(Val), cytoplasmic + 15 tRNA(Ile), cytoplasmic + 7 tRNA(Leu), cytoplasmic + tRNA(Trp), cytoplasmic + 5 tRNA(Met), cytoplasmic + 7 tRNA(Cys), cytoplasmic + 2 tRNA(His), cytoplasmic + 4 tRNA(Tyr), cytoplasmic + 10 tRNA(Ala), cytoplasmic + 8 tRNA(Asn), cytoplasmic + 6 tRNA(Gln), cytoplasmic + 12 tRNA(Gly), cytoplasmic + 8 tRNA(Lys), cytoplasmic + 5 tRNA(Phe), cytoplasmic + 7 tRNA(Pro), cytoplasmic + 12 tRNA(Ser), cytoplasmic + 11 tRNA(Thr), cytoplasmic + 8 tRNA(Asp), cytoplasmic + KLMA 50565 peptide + 4 s_1583 + 8 s_1591  (cytoplasm)

15428. r_KLMA_50573_peptide_translation
   609 ATP + 1218 H2O + 609 GTP + 15 Val-tRNA(Val) + 38 Ile-tRNA(Ile) + 43 Leu-tRNA(Leu) + 9 Trp-tRNA(Trp) + 13 Met-tRNA(Met) + 7 Cys-tRNA(Cys) + 12 His-tRNA(His) + 17 Tyr-tRNA(Tyr) + 17 Ala-tRNA(Ala) + 11 Asn-tRNA(Asn) + 14 Gln-tRNA(Gln) + 5 Gly-tRNA(Gly) + 18 Lys-tRNA(Lys) + 16 Phe-tRNA(Phe) + 4 Pro-tRNA(Pro) + 18 Ser-tRNA(Ser) + 19 Thr-tRNA(Thr) + 11 Asp-tRNA(Asp) + 9 s_0428 + 8 s_0748 => 1218 H+ + 609 ADP + 1218 phosphate + 609 GDP + 15 tRNA(Val), cytoplasmic + 38 tRNA(Ile), cytoplasmic + 43 tRNA(Leu), cytoplasmic + 9 tRNA(Trp), cytoplasmic + 13 tRNA(Met), cytoplasmic + 7 tRNA(Cys), cytoplasmic + 12 tRNA(His), cytoplasmic + 17 tRNA(Tyr), cytoplasmic + 17 tRNA(Ala), cytoplasmic + 11 tRNA(Asn), cytoplasmic + 14 tRNA(Gln), cytoplasmic + 5 tRNA(Gly), cytoplasmic + 18 tRNA(Lys), cytoplasmic + 16 tRNA(Phe), cytoplasmic + 4 tRNA(Pro), cytoplasmic + 18 tRNA(Ser), cytoplasmic + 19 tRNA(Thr), cytoplasmic + 11 tRNA(Asp), cytoplasmic + KLMA 50573 peptide + 9 s_1583 + 8 s_1591  (cytoplasm)

15429. r_KLMA_50575_peptide_translation
   1735 ATP + 3470 H2O + 1735 GTP + 43 Val-tRNA(Val) + 70 Ile-tRNA(Ile) + 101 Leu-tRNA(Leu) + 9 Trp-tRNA(Trp) + 17 Met-tRNA(Met) + 9 Cys-tRNA(Cys) + 18 His-tRNA(His) + 29 Tyr-tRNA(Tyr) + 35 Ala-tRNA(Ala) + 45 Asn-tRNA(Asn) + 30 Gln-tRNA(Gln) + 34 Gly-tRNA(Gly) + 68 Lys-tRNA(Lys) + 44 Phe-tRNA(Phe) + 36 Pro-tRNA(Pro) + 79 Ser-tRNA(Ser) + 50 Thr-tRNA(Thr) + 57 Asp-tRNA(Asp) + 33 s_0428 + 60 s_0748 => 3470 H+ + 1735 ADP + 3470 phosphate + 1735 GDP + 43 tRNA(Val), cytoplasmic + 70 tRNA(Ile), cytoplasmic + 101 tRNA(Leu), cytoplasmic + 9 tRNA(Trp), cytoplasmic + 17 tRNA(Met), cytoplasmic + 9 tRNA(Cys), cytoplasmic + 18 tRNA(His), cytoplasmic + 29 tRNA(Tyr), cytoplasmic + 35 tRNA(Ala), cytoplasmic + 45 tRNA(Asn), cytoplasmic + 30 tRNA(Gln), cytoplasmic + 34 tRNA(Gly), cytoplasmic + 68 tRNA(Lys), cytoplasmic + 44 tRNA(Phe), cytoplasmic + 36 tRNA(Pro), cytoplasmic + 79 tRNA(Ser), cytoplasmic + 50 tRNA(Thr), cytoplasmic + 57 tRNA(Asp), cytoplasmic + KLMA 50575 peptide + 33 s_1583 + 60 s_1591  (cytoplasm)

15430. r_KLMA_50578_peptide_translation
   649 ATP + 1298 H2O + 649 GTP + 23 Val-tRNA(Val) + 26 Ile-tRNA(Ile) + 33 Leu-tRNA(Leu) + 2 Trp-tRNA(Trp) + 5 Met-tRNA(Met) + 4 Cys-tRNA(Cys) + 9 His-tRNA(His) + 11 Tyr-tRNA(Tyr) + 16 Ala-tRNA(Ala) + 29 Asn-tRNA(Asn) + 6 Gln-tRNA(Gln) + 16 Gly-tRNA(Gly) + 21 Lys-tRNA(Lys) + 8 Phe-tRNA(Phe) + 15 Pro-tRNA(Pro) + 24 Ser-tRNA(Ser) + 14 Thr-tRNA(Thr) + 18 Asp-tRNA(Asp) + 24 s_0428 + 20 s_0748 => 1298 H+ + 649 ADP + 1298 phosphate + 649 GDP + 23 tRNA(Val), cytoplasmic + 26 tRNA(Ile), cytoplasmic + 33 tRNA(Leu), cytoplasmic + 2 tRNA(Trp), cytoplasmic + 5 tRNA(Met), cytoplasmic + 4 tRNA(Cys), cytoplasmic + 9 tRNA(His), cytoplasmic + 11 tRNA(Tyr), cytoplasmic + 16 tRNA(Ala), cytoplasmic + 29 tRNA(Asn), cytoplasmic + 6 tRNA(Gln), cytoplasmic + 16 tRNA(Gly), cytoplasmic + 21 tRNA(Lys), cytoplasmic + 8 tRNA(Phe), cytoplasmic + 15 tRNA(Pro), cytoplasmic + 24 tRNA(Ser), cytoplasmic + 14 tRNA(Thr), cytoplasmic + 18 tRNA(Asp), cytoplasmic + KLMA 50578 peptide + 24 s_1583 + 20 s_1591  (cytoplasm)

15431. r_KLMA_50581_peptide_translation
   777 ATP + 1554 H2O + 777 GTP + 29 Val-tRNA(Val) + 38 Ile-tRNA(Ile) + 27 Leu-tRNA(Leu) + Trp-tRNA(Trp) + 8 Met-tRNA(Met) + 9 Cys-tRNA(Cys) + 10 His-tRNA(His) + 10 Tyr-tRNA(Tyr) + 17 Ala-tRNA(Ala) + 19 Asn-tRNA(Asn) + 22 Gln-tRNA(Gln) + 18 Gly-tRNA(Gly) + 38 Lys-tRNA(Lys) + 18 Phe-tRNA(Phe) + 15 Pro-tRNA(Pro) + 26 Ser-tRNA(Ser) + 22 Thr-tRNA(Thr) + 18 Asp-tRNA(Asp) + 17 s_0428 + 26 s_0748 => 1554 H+ + 777 ADP + 1554 phosphate + 777 GDP + 29 tRNA(Val), cytoplasmic + 38 tRNA(Ile), cytoplasmic + 27 tRNA(Leu), cytoplasmic + tRNA(Trp), cytoplasmic + 8 tRNA(Met), cytoplasmic + 9 tRNA(Cys), cytoplasmic + 10 tRNA(His), cytoplasmic + 10 tRNA(Tyr), cytoplasmic + 17 tRNA(Ala), cytoplasmic + 19 tRNA(Asn), cytoplasmic + 22 tRNA(Gln), cytoplasmic + 18 tRNA(Gly), cytoplasmic + 38 tRNA(Lys), cytoplasmic + 18 tRNA(Phe), cytoplasmic + 15 tRNA(Pro), cytoplasmic + 26 tRNA(Ser), cytoplasmic + 22 tRNA(Thr), cytoplasmic + 18 tRNA(Asp), cytoplasmic + KLMA 50581 peptide + 17 s_1583 + 26 s_1591  (cytoplasm)

15432. r_KLMA_50592_peptide_translation
   1229 ATP + 2458 H2O + 1229 GTP + 53 Val-tRNA(Val) + 35 Ile-tRNA(Ile) + 47 Leu-tRNA(Leu) + Trp-tRNA(Trp) + 9 Met-tRNA(Met) + 2 Cys-tRNA(Cys) + 6 His-tRNA(His) + 9 Tyr-tRNA(Tyr) + 70 Ala-tRNA(Ala) + 22 Asn-tRNA(Asn) + 21 Gln-tRNA(Gln) + 44 Gly-tRNA(Gly) + 46 Lys-tRNA(Lys) + 27 Phe-tRNA(Phe) + 21 Pro-tRNA(Pro) + 38 Ser-tRNA(Ser) + 49 Thr-tRNA(Thr) + 36 Asp-tRNA(Asp) + 28 s_0428 + 50 s_0748 => 2458 H+ + 1229 ADP + 2458 phosphate + 1229 GDP + 53 tRNA(Val), cytoplasmic + 35 tRNA(Ile), cytoplasmic + 47 tRNA(Leu), cytoplasmic + tRNA(Trp), cytoplasmic + 9 tRNA(Met), cytoplasmic + 2 tRNA(Cys), cytoplasmic + 6 tRNA(His), cytoplasmic + 9 tRNA(Tyr), cytoplasmic + 70 tRNA(Ala), cytoplasmic + 22 tRNA(Asn), cytoplasmic + 21 tRNA(Gln), cytoplasmic + 44 tRNA(Gly), cytoplasmic + 46 tRNA(Lys), cytoplasmic + 27 tRNA(Phe), cytoplasmic + 21 tRNA(Pro), cytoplasmic + 38 tRNA(Ser), cytoplasmic + 49 tRNA(Thr), cytoplasmic + 36 tRNA(Asp), cytoplasmic + KLMA 50592 peptide + 28 s_1583 + 50 s_1591  (cytoplasm)

15433. r_KLMA_50597_peptide_translation
   79 ATP + 158 H2O + 79 GTP + 5 Val-tRNA(Val) + 4 Ile-tRNA(Ile) + 5 Leu-tRNA(Leu) + 3 Met-tRNA(Met) + 2 His-tRNA(His) + Tyr-tRNA(Tyr) + 2 Ala-tRNA(Ala) + 2 Asn-tRNA(Asn) + 3 Gln-tRNA(Gln) + 2 Gly-tRNA(Gly) + 2 Lys-tRNA(Lys) + Phe-tRNA(Phe) + 3 Ser-tRNA(Ser) + 3 Thr-tRNA(Thr) + Asp-tRNA(Asp) => 158 H+ + 79 ADP + 158 phosphate + 79 GDP + 5 tRNA(Val), cytoplasmic + 4 tRNA(Ile), cytoplasmic + 5 tRNA(Leu), cytoplasmic + 3 tRNA(Met), cytoplasmic + 2 tRNA(His), cytoplasmic + tRNA(Tyr), cytoplasmic + 2 tRNA(Ala), cytoplasmic + 2 tRNA(Asn), cytoplasmic + 3 tRNA(Gln), cytoplasmic + 2 tRNA(Gly), cytoplasmic + 2 tRNA(Lys), cytoplasmic + tRNA(Phe), cytoplasmic + 3 tRNA(Ser), cytoplasmic + 3 tRNA(Thr), cytoplasmic + tRNA(Asp), cytoplasmic + KLMA 50597 peptide  (cytoplasm)

15434. r_KLMA_50608_peptide_translation
   625 ATP + 1250 H2O + 625 GTP + 18 Val-tRNA(Val) + 15 Ile-tRNA(Ile) + 37 Leu-tRNA(Leu) + 2 Trp-tRNA(Trp) + 5 Met-tRNA(Met) + 5 Cys-tRNA(Cys) + 6 His-tRNA(His) + 10 Tyr-tRNA(Tyr) + 18 Ala-tRNA(Ala) + 12 Asn-tRNA(Asn) + 9 Gln-tRNA(Gln) + 27 Gly-tRNA(Gly) + 24 Lys-tRNA(Lys) + 17 Phe-tRNA(Phe) + 14 Pro-tRNA(Pro) + 17 Ser-tRNA(Ser) + 26 Thr-tRNA(Thr) + 25 Asp-tRNA(Asp) + 10 s_0428 + 15 s_0748 => 1250 H+ + 625 ADP + 1250 phosphate + 625 GDP + 18 tRNA(Val), cytoplasmic + 15 tRNA(Ile), cytoplasmic + 37 tRNA(Leu), cytoplasmic + 2 tRNA(Trp), cytoplasmic + 5 tRNA(Met), cytoplasmic + 5 tRNA(Cys), cytoplasmic + 6 tRNA(His), cytoplasmic + 10 tRNA(Tyr), cytoplasmic + 18 tRNA(Ala), cytoplasmic + 12 tRNA(Asn), cytoplasmic + 9 tRNA(Gln), cytoplasmic + 27 tRNA(Gly), cytoplasmic + 24 tRNA(Lys), cytoplasmic + 17 tRNA(Phe), cytoplasmic + 14 tRNA(Pro), cytoplasmic + 17 tRNA(Ser), cytoplasmic + 26 tRNA(Thr), cytoplasmic + 25 tRNA(Asp), cytoplasmic + KLMA 50608 peptide + 10 s_1583 + 15 s_1591  (cytoplasm)

15435. r_KLMA_50609_peptide_translation
   1103 ATP + 2206 H2O + 1103 GTP + 43 Val-tRNA(Val) + 44 Ile-tRNA(Ile) + 71 Leu-tRNA(Leu) + 12 Trp-tRNA(Trp) + 7 Met-tRNA(Met) + 9 Cys-tRNA(Cys) + 9 His-tRNA(His) + 30 Tyr-tRNA(Tyr) + 21 Ala-tRNA(Ala) + 27 Asn-tRNA(Asn) + 13 Gln-tRNA(Gln) + 27 Gly-tRNA(Gly) + 21 Lys-tRNA(Lys) + 46 Phe-tRNA(Phe) + 29 Pro-tRNA(Pro) + 52 Ser-tRNA(Ser) + 28 Thr-tRNA(Thr) + 16 Asp-tRNA(Asp) + 20 s_0428 + 26 s_0748 => 2206 H+ + 1103 ADP + 2206 phosphate + 1103 GDP + 43 tRNA(Val), cytoplasmic + 44 tRNA(Ile), cytoplasmic + 71 tRNA(Leu), cytoplasmic + 12 tRNA(Trp), cytoplasmic + 7 tRNA(Met), cytoplasmic + 9 tRNA(Cys), cytoplasmic + 9 tRNA(His), cytoplasmic + 30 tRNA(Tyr), cytoplasmic + 21 tRNA(Ala), cytoplasmic + 27 tRNA(Asn), cytoplasmic + 13 tRNA(Gln), cytoplasmic + 27 tRNA(Gly), cytoplasmic + 21 tRNA(Lys), cytoplasmic + 46 tRNA(Phe), cytoplasmic + 29 tRNA(Pro), cytoplasmic + 52 tRNA(Ser), cytoplasmic + 28 tRNA(Thr), cytoplasmic + 16 tRNA(Asp), cytoplasmic + KLMA 50609 peptide + 20 s_1583 + 26 s_1591  (cytoplasm)

15436. r_KLMA_50610_peptide_translation
   871 ATP + 1742 H2O + 871 GTP + 37 Val-tRNA(Val) + 27 Ile-tRNA(Ile) + 45 Leu-tRNA(Leu) + 5 Trp-tRNA(Trp) + 6 Met-tRNA(Met) + 2 Cys-tRNA(Cys) + 9 His-tRNA(His) + 19 Tyr-tRNA(Tyr) + 17 Ala-tRNA(Ala) + 21 Asn-tRNA(Asn) + 9 Gln-tRNA(Gln) + 41 Gly-tRNA(Gly) + 34 Lys-tRNA(Lys) + 18 Phe-tRNA(Phe) + 18 Pro-tRNA(Pro) + 22 Ser-tRNA(Ser) + 27 Thr-tRNA(Thr) + 26 Asp-tRNA(Asp) + 21 s_0428 + 31 s_0748 => 1742 H+ + 871 ADP + 1742 phosphate + 871 GDP + 37 tRNA(Val), cytoplasmic + 27 tRNA(Ile), cytoplasmic + 45 tRNA(Leu), cytoplasmic + 5 tRNA(Trp), cytoplasmic + 6 tRNA(Met), cytoplasmic + 2 tRNA(Cys), cytoplasmic + 9 tRNA(His), cytoplasmic + 19 tRNA(Tyr), cytoplasmic + 17 tRNA(Ala), cytoplasmic + 21 tRNA(Asn), cytoplasmic + 9 tRNA(Gln), cytoplasmic + 41 tRNA(Gly), cytoplasmic + 34 tRNA(Lys), cytoplasmic + 18 tRNA(Phe), cytoplasmic + 18 tRNA(Pro), cytoplasmic + 22 tRNA(Ser), cytoplasmic + 27 tRNA(Thr), cytoplasmic + 26 tRNA(Asp), cytoplasmic + KLMA 50610 peptide + 21 s_1583 + 31 s_1591  (cytoplasm)

15437. r_KLMA_50613_peptide_translation
   1003 ATP + 2006 H2O + 1003 GTP + 28 Val-tRNA(Val) + 43 Ile-tRNA(Ile) + 46 Leu-tRNA(Leu) + 4 Trp-tRNA(Trp) + 6 Met-tRNA(Met) + 17 Cys-tRNA(Cys) + 15 His-tRNA(His) + 18 Tyr-tRNA(Tyr) + 26 Ala-tRNA(Ala) + 31 Asn-tRNA(Asn) + 15 Gln-tRNA(Gln) + 26 Gly-tRNA(Gly) + 34 Lys-tRNA(Lys) + 23 Phe-tRNA(Phe) + 15 Pro-tRNA(Pro) + 50 Ser-tRNA(Ser) + 31 Thr-tRNA(Thr) + 29 Asp-tRNA(Asp) + 14 s_0428 + 30 s_0748 => 2006 H+ + 1003 ADP + 2006 phosphate + 1003 GDP + 28 tRNA(Val), cytoplasmic + 43 tRNA(Ile), cytoplasmic + 46 tRNA(Leu), cytoplasmic + 4 tRNA(Trp), cytoplasmic + 6 tRNA(Met), cytoplasmic + 17 tRNA(Cys), cytoplasmic + 15 tRNA(His), cytoplasmic + 18 tRNA(Tyr), cytoplasmic + 26 tRNA(Ala), cytoplasmic + 31 tRNA(Asn), cytoplasmic + 15 tRNA(Gln), cytoplasmic + 26 tRNA(Gly), cytoplasmic + 34 tRNA(Lys), cytoplasmic + 23 tRNA(Phe), cytoplasmic + 15 tRNA(Pro), cytoplasmic + 50 tRNA(Ser), cytoplasmic + 31 tRNA(Thr), cytoplasmic + 29 tRNA(Asp), cytoplasmic + KLMA 50613 peptide + 14 s_1583 + 30 s_1591  (cytoplasm)

15438. r_KLMA_50619_peptide_translation
   805 ATP + 1610 H2O + 805 GTP + 25 Val-tRNA(Val) + 21 Ile-tRNA(Ile) + 28 Leu-tRNA(Leu) + 6 Trp-tRNA(Trp) + 14 Met-tRNA(Met) + 16 His-tRNA(His) + 10 Tyr-tRNA(Tyr) + 28 Ala-tRNA(Ala) + 33 Asn-tRNA(Asn) + 67 Gln-tRNA(Gln) + 18 Gly-tRNA(Gly) + 11 Lys-tRNA(Lys) + 18 Phe-tRNA(Phe) + 13 Pro-tRNA(Pro) + 24 Ser-tRNA(Ser) + 17 Thr-tRNA(Thr) + 17 Asp-tRNA(Asp) + 18 s_0428 + 18 s_0748 => 1610 H+ + 805 ADP + 1610 phosphate + 805 GDP + 25 tRNA(Val), cytoplasmic + 21 tRNA(Ile), cytoplasmic + 28 tRNA(Leu), cytoplasmic + 6 tRNA(Trp), cytoplasmic + 14 tRNA(Met), cytoplasmic + 16 tRNA(His), cytoplasmic + 10 tRNA(Tyr), cytoplasmic + 28 tRNA(Ala), cytoplasmic + 33 tRNA(Asn), cytoplasmic + 67 tRNA(Gln), cytoplasmic + 18 tRNA(Gly), cytoplasmic + 11 tRNA(Lys), cytoplasmic + 18 tRNA(Phe), cytoplasmic + 13 tRNA(Pro), cytoplasmic + 24 tRNA(Ser), cytoplasmic + 17 tRNA(Thr), cytoplasmic + 17 tRNA(Asp), cytoplasmic + KLMA 50619 peptide + 18 s_1583 + 18 s_1591  (cytoplasm)

15439. r_KLMA_50625_peptide_translation
   1097 ATP + 2194 H2O + 1097 GTP + 37 Val-tRNA(Val) + 58 Ile-tRNA(Ile) + 50 Leu-tRNA(Leu) + 16 Trp-tRNA(Trp) + 17 Met-tRNA(Met) + 10 Cys-tRNA(Cys) + 10 His-tRNA(His) + 21 Tyr-tRNA(Tyr) + 31 Ala-tRNA(Ala) + 23 Asn-tRNA(Asn) + 22 Gln-tRNA(Gln) + 32 Gly-tRNA(Gly) + 29 Lys-tRNA(Lys) + 25 Phe-tRNA(Phe) + 10 Pro-tRNA(Pro) + 43 Ser-tRNA(Ser) + 29 Thr-tRNA(Thr) + 33 Asp-tRNA(Asp) + 24 s_0428 + 28 s_0748 => 2194 H+ + 1097 ADP + 2194 phosphate + 1097 GDP + 37 tRNA(Val), cytoplasmic + 58 tRNA(Ile), cytoplasmic + 50 tRNA(Leu), cytoplasmic + 16 tRNA(Trp), cytoplasmic + 17 tRNA(Met), cytoplasmic + 10 tRNA(Cys), cytoplasmic + 10 tRNA(His), cytoplasmic + 21 tRNA(Tyr), cytoplasmic + 31 tRNA(Ala), cytoplasmic + 23 tRNA(Asn), cytoplasmic + 22 tRNA(Gln), cytoplasmic + 32 tRNA(Gly), cytoplasmic + 29 tRNA(Lys), cytoplasmic + 25 tRNA(Phe), cytoplasmic + 10 tRNA(Pro), cytoplasmic + 43 tRNA(Ser), cytoplasmic + 29 tRNA(Thr), cytoplasmic + 33 tRNA(Asp), cytoplasmic + KLMA 50625 peptide + 24 s_1583 + 28 s_1591  (cytoplasm)

15440. r_KLMA_50631_peptide_translation
   997 ATP + 1994 H2O + 997 GTP + 33 Val-tRNA(Val) + 30 Ile-tRNA(Ile) + 48 Leu-tRNA(Leu) + 5 Trp-tRNA(Trp) + 11 Met-tRNA(Met) + 3 Cys-tRNA(Cys) + 8 His-tRNA(His) + 21 Tyr-tRNA(Tyr) + 26 Ala-tRNA(Ala) + 25 Asn-tRNA(Asn) + 14 Gln-tRNA(Gln) + 33 Gly-tRNA(Gly) + 44 Lys-tRNA(Lys) + 28 Phe-tRNA(Phe) + 30 Pro-tRNA(Pro) + 28 Ser-tRNA(Ser) + 20 Thr-tRNA(Thr) + 28 Asp-tRNA(Asp) + 22 s_0428 + 41 s_0748 => 1994 H+ + 997 ADP + 1994 phosphate + 997 GDP + 33 tRNA(Val), cytoplasmic + 30 tRNA(Ile), cytoplasmic + 48 tRNA(Leu), cytoplasmic + 5 tRNA(Trp), cytoplasmic + 11 tRNA(Met), cytoplasmic + 3 tRNA(Cys), cytoplasmic + 8 tRNA(His), cytoplasmic + 21 tRNA(Tyr), cytoplasmic + 26 tRNA(Ala), cytoplasmic + 25 tRNA(Asn), cytoplasmic + 14 tRNA(Gln), cytoplasmic + 33 tRNA(Gly), cytoplasmic + 44 tRNA(Lys), cytoplasmic + 28 tRNA(Phe), cytoplasmic + 30 tRNA(Pro), cytoplasmic + 28 tRNA(Ser), cytoplasmic + 20 tRNA(Thr), cytoplasmic + 28 tRNA(Asp), cytoplasmic + KLMA 50631 peptide + 22 s_1583 + 41 s_1591  (cytoplasm)

15441. r_KLMA_50635_peptide_translation
   979 ATP + 1958 H2O + 979 GTP + 27 Val-tRNA(Val) + 41 Ile-tRNA(Ile) + 48 Leu-tRNA(Leu) + 5 Trp-tRNA(Trp) + 21 Met-tRNA(Met) + 12 Cys-tRNA(Cys) + 14 His-tRNA(His) + 17 Tyr-tRNA(Tyr) + 36 Ala-tRNA(Ala) + 25 Asn-tRNA(Asn) + 16 Gln-tRNA(Gln) + 34 Gly-tRNA(Gly) + 32 Lys-tRNA(Lys) + 22 Phe-tRNA(Phe) + 21 Pro-tRNA(Pro) + 28 Ser-tRNA(Ser) + 24 Thr-tRNA(Thr) + 27 Asp-tRNA(Asp) + 14 s_0428 + 25 s_0748 => 1958 H+ + 979 ADP + 1958 phosphate + 979 GDP + 27 tRNA(Val), cytoplasmic + 41 tRNA(Ile), cytoplasmic + 48 tRNA(Leu), cytoplasmic + 5 tRNA(Trp), cytoplasmic + 21 tRNA(Met), cytoplasmic + 12 tRNA(Cys), cytoplasmic + 14 tRNA(His), cytoplasmic + 17 tRNA(Tyr), cytoplasmic + 36 tRNA(Ala), cytoplasmic + 25 tRNA(Asn), cytoplasmic + 16 tRNA(Gln), cytoplasmic + 34 tRNA(Gly), cytoplasmic + 32 tRNA(Lys), cytoplasmic + 22 tRNA(Phe), cytoplasmic + 21 tRNA(Pro), cytoplasmic + 28 tRNA(Ser), cytoplasmic + 24 tRNA(Thr), cytoplasmic + 27 tRNA(Asp), cytoplasmic + KLMA 50635 peptide + 14 s_1583 + 25 s_1591  (cytoplasm)

15442. r_KLMA_50636_peptide_translation
   459 ATP + 918 H2O + 459 GTP + 15 Val-tRNA(Val) + 17 Ile-tRNA(Ile) + 26 Leu-tRNA(Leu) + 2 Trp-tRNA(Trp) + 6 Met-tRNA(Met) + 4 Cys-tRNA(Cys) + 6 His-tRNA(His) + 4 Tyr-tRNA(Tyr) + 8 Ala-tRNA(Ala) + 8 Asn-tRNA(Asn) + 5 Gln-tRNA(Gln) + 18 Gly-tRNA(Gly) + 16 Lys-tRNA(Lys) + 11 Phe-tRNA(Phe) + 11 Pro-tRNA(Pro) + 12 Ser-tRNA(Ser) + 23 Thr-tRNA(Thr) + 16 Asp-tRNA(Asp) + 7 s_0428 + 14 s_0748 => 918 H+ + 459 ADP + 918 phosphate + 459 GDP + 15 tRNA(Val), cytoplasmic + 17 tRNA(Ile), cytoplasmic + 26 tRNA(Leu), cytoplasmic + 2 tRNA(Trp), cytoplasmic + 6 tRNA(Met), cytoplasmic + 4 tRNA(Cys), cytoplasmic + 6 tRNA(His), cytoplasmic + 4 tRNA(Tyr), cytoplasmic + 8 tRNA(Ala), cytoplasmic + 8 tRNA(Asn), cytoplasmic + 5 tRNA(Gln), cytoplasmic + 18 tRNA(Gly), cytoplasmic + 16 tRNA(Lys), cytoplasmic + 11 tRNA(Phe), cytoplasmic + 11 tRNA(Pro), cytoplasmic + 12 tRNA(Ser), cytoplasmic + 23 tRNA(Thr), cytoplasmic + 16 tRNA(Asp), cytoplasmic + KLMA 50636 peptide + 7 s_1583 + 14 s_1591  (cytoplasm)

15443. r_KLMA_50637_peptide_translation
   1111 ATP + 2222 H2O + 1111 GTP + 49 Val-tRNA(Val) + 41 Ile-tRNA(Ile) + 60 Leu-tRNA(Leu) + 11 Trp-tRNA(Trp) + 20 Met-tRNA(Met) + 10 Cys-tRNA(Cys) + 10 His-tRNA(His) + 19 Tyr-tRNA(Tyr) + 48 Ala-tRNA(Ala) + 18 Asn-tRNA(Asn) + 9 Gln-tRNA(Gln) + 33 Gly-tRNA(Gly) + 21 Lys-tRNA(Lys) + 32 Phe-tRNA(Phe) + 17 Pro-tRNA(Pro) + 72 Ser-tRNA(Ser) + 32 Thr-tRNA(Thr) + 14 Asp-tRNA(Asp) + 19 s_0428 + 20 s_0748 => 2222 H+ + 1111 ADP + 2222 phosphate + 1111 GDP + 49 tRNA(Val), cytoplasmic + 41 tRNA(Ile), cytoplasmic + 60 tRNA(Leu), cytoplasmic + 11 tRNA(Trp), cytoplasmic + 20 tRNA(Met), cytoplasmic + 10 tRNA(Cys), cytoplasmic + 10 tRNA(His), cytoplasmic + 19 tRNA(Tyr), cytoplasmic + 48 tRNA(Ala), cytoplasmic + 18 tRNA(Asn), cytoplasmic + 9 tRNA(Gln), cytoplasmic + 33 tRNA(Gly), cytoplasmic + 21 tRNA(Lys), cytoplasmic + 32 tRNA(Phe), cytoplasmic + 17 tRNA(Pro), cytoplasmic + 72 tRNA(Ser), cytoplasmic + 32 tRNA(Thr), cytoplasmic + 14 tRNA(Asp), cytoplasmic + KLMA 50637 peptide + 19 s_1583 + 20 s_1591  (cytoplasm)

15444. r_KLMA_60002_peptide_translation
   1051 ATP + 2102 H2O + 1051 GTP + 38 Val-tRNA(Val) + 39 Ile-tRNA(Ile) + 37 Leu-tRNA(Leu) + 6 Trp-tRNA(Trp) + 15 Met-tRNA(Met) + 10 Cys-tRNA(Cys) + 11 His-tRNA(His) + 26 Tyr-tRNA(Tyr) + 32 Ala-tRNA(Ala) + 23 Asn-tRNA(Asn) + 17 Gln-tRNA(Gln) + 38 Gly-tRNA(Gly) + 37 Lys-tRNA(Lys) + 14 Phe-tRNA(Phe) + 28 Pro-tRNA(Pro) + 40 Ser-tRNA(Ser) + 39 Thr-tRNA(Thr) + 38 Asp-tRNA(Asp) + 15 s_0428 + 22 s_0748 => 2102 H+ + 1051 ADP + 2102 phosphate + 1051 GDP + 38 tRNA(Val), cytoplasmic + 39 tRNA(Ile), cytoplasmic + 37 tRNA(Leu), cytoplasmic + 6 tRNA(Trp), cytoplasmic + 15 tRNA(Met), cytoplasmic + 10 tRNA(Cys), cytoplasmic + 11 tRNA(His), cytoplasmic + 26 tRNA(Tyr), cytoplasmic + 32 tRNA(Ala), cytoplasmic + 23 tRNA(Asn), cytoplasmic + 17 tRNA(Gln), cytoplasmic + 38 tRNA(Gly), cytoplasmic + 37 tRNA(Lys), cytoplasmic + 14 tRNA(Phe), cytoplasmic + 28 tRNA(Pro), cytoplasmic + 40 tRNA(Ser), cytoplasmic + 39 tRNA(Thr), cytoplasmic + 38 tRNA(Asp), cytoplasmic + KLMA 60002 peptide + 15 s_1583 + 22 s_1591  (cytoplasm)

15445. r_KLMA_60006_peptide_translation
   1129 ATP + 2258 H2O + 1129 GTP + 25 Val-tRNA(Val) + 32 Ile-tRNA(Ile) + 51 Leu-tRNA(Leu) + 12 Trp-tRNA(Trp) + 15 Met-tRNA(Met) + 3 Cys-tRNA(Cys) + 10 His-tRNA(His) + 26 Tyr-tRNA(Tyr) + 28 Ala-tRNA(Ala) + 22 Asn-tRNA(Asn) + 18 Gln-tRNA(Gln) + 40 Gly-tRNA(Gly) + 36 Lys-tRNA(Lys) + 33 Phe-tRNA(Phe) + 36 Pro-tRNA(Pro) + 30 Ser-tRNA(Ser) + 33 Thr-tRNA(Thr) + 44 Asp-tRNA(Asp) + 26 s_0428 + 44 s_0748 => 2258 H+ + 1129 ADP + 2258 phosphate + 1129 GDP + 25 tRNA(Val), cytoplasmic + 32 tRNA(Ile), cytoplasmic + 51 tRNA(Leu), cytoplasmic + 12 tRNA(Trp), cytoplasmic + 15 tRNA(Met), cytoplasmic + 3 tRNA(Cys), cytoplasmic + 10 tRNA(His), cytoplasmic + 26 tRNA(Tyr), cytoplasmic + 28 tRNA(Ala), cytoplasmic + 22 tRNA(Asn), cytoplasmic + 18 tRNA(Gln), cytoplasmic + 40 tRNA(Gly), cytoplasmic + 36 tRNA(Lys), cytoplasmic + 33 tRNA(Phe), cytoplasmic + 36 tRNA(Pro), cytoplasmic + 30 tRNA(Ser), cytoplasmic + 33 tRNA(Thr), cytoplasmic + 44 tRNA(Asp), cytoplasmic + KLMA 60006 peptide + 26 s_1583 + 44 s_1591  (cytoplasm)

15446. r_KLMA_60009_peptide_translation
   1213 ATP + 2426 H2O + 1213 GTP + 41 Val-tRNA(Val) + 56 Ile-tRNA(Ile) + 73 Leu-tRNA(Leu) + 19 Trp-tRNA(Trp) + 19 Met-tRNA(Met) + 9 Cys-tRNA(Cys) + 22 His-tRNA(His) + 31 Tyr-tRNA(Tyr) + 26 Ala-tRNA(Ala) + 20 Asn-tRNA(Asn) + 14 Gln-tRNA(Gln) + 22 Gly-tRNA(Gly) + 33 Lys-tRNA(Lys) + 46 Phe-tRNA(Phe) + 29 Pro-tRNA(Pro) + 43 Ser-tRNA(Ser) + 34 Thr-tRNA(Thr) + 26 Asp-tRNA(Asp) + 20 s_0428 + 23 s_0748 => 2426 H+ + 1213 ADP + 2426 phosphate + 1213 GDP + 41 tRNA(Val), cytoplasmic + 56 tRNA(Ile), cytoplasmic + 73 tRNA(Leu), cytoplasmic + 19 tRNA(Trp), cytoplasmic + 19 tRNA(Met), cytoplasmic + 9 tRNA(Cys), cytoplasmic + 22 tRNA(His), cytoplasmic + 31 tRNA(Tyr), cytoplasmic + 26 tRNA(Ala), cytoplasmic + 20 tRNA(Asn), cytoplasmic + 14 tRNA(Gln), cytoplasmic + 22 tRNA(Gly), cytoplasmic + 33 tRNA(Lys), cytoplasmic + 46 tRNA(Phe), cytoplasmic + 29 tRNA(Pro), cytoplasmic + 43 tRNA(Ser), cytoplasmic + 34 tRNA(Thr), cytoplasmic + 26 tRNA(Asp), cytoplasmic + KLMA 60009 peptide + 20 s_1583 + 23 s_1591  (cytoplasm)

15447. r_KLMA_60019_peptide_translation
   545 ATP + 1090 H2O + 545 GTP + 19 Val-tRNA(Val) + 18 Ile-tRNA(Ile) + 21 Leu-tRNA(Leu) + 5 Trp-tRNA(Trp) + 4 Met-tRNA(Met) + 3 Cys-tRNA(Cys) + 13 His-tRNA(His) + 9 Tyr-tRNA(Tyr) + 15 Ala-tRNA(Ala) + 6 Asn-tRNA(Asn) + 15 Gln-tRNA(Gln) + 20 Gly-tRNA(Gly) + 11 Lys-tRNA(Lys) + 9 Phe-tRNA(Phe) + 16 Pro-tRNA(Pro) + 14 Ser-tRNA(Ser) + 16 Thr-tRNA(Thr) + 15 Asp-tRNA(Asp) + 20 s_0428 + 23 s_0748 => 1090 H+ + 545 ADP + 1090 phosphate + 545 GDP + 19 tRNA(Val), cytoplasmic + 18 tRNA(Ile), cytoplasmic + 21 tRNA(Leu), cytoplasmic + 5 tRNA(Trp), cytoplasmic + 4 tRNA(Met), cytoplasmic + 3 tRNA(Cys), cytoplasmic + 13 tRNA(His), cytoplasmic + 9 tRNA(Tyr), cytoplasmic + 15 tRNA(Ala), cytoplasmic + 6 tRNA(Asn), cytoplasmic + 15 tRNA(Gln), cytoplasmic + 20 tRNA(Gly), cytoplasmic + 11 tRNA(Lys), cytoplasmic + 9 tRNA(Phe), cytoplasmic + 16 tRNA(Pro), cytoplasmic + 14 tRNA(Ser), cytoplasmic + 16 tRNA(Thr), cytoplasmic + 15 tRNA(Asp), cytoplasmic + KLMA 60019 peptide + 20 s_1583 + 23 s_1591  (cytoplasm)

15448. r_KLMA_60024_peptide_translation
   475 ATP + 950 H2O + 475 GTP + 23 Val-tRNA(Val) + 12 Ile-tRNA(Ile) + 18 Leu-tRNA(Leu) + 2 Trp-tRNA(Trp) + 13 Met-tRNA(Met) + 6 Cys-tRNA(Cys) + 6 His-tRNA(His) + 3 Tyr-tRNA(Tyr) + 19 Ala-tRNA(Ala) + 7 Asn-tRNA(Asn) + 7 Gln-tRNA(Gln) + 18 Gly-tRNA(Gly) + 20 Lys-tRNA(Lys) + 12 Phe-tRNA(Phe) + 14 Pro-tRNA(Pro) + 12 Ser-tRNA(Ser) + 7 Thr-tRNA(Thr) + 19 Asp-tRNA(Asp) + 5 s_0428 + 14 s_0748 => 950 H+ + 475 ADP + 950 phosphate + 475 GDP + 23 tRNA(Val), cytoplasmic + 12 tRNA(Ile), cytoplasmic + 18 tRNA(Leu), cytoplasmic + 2 tRNA(Trp), cytoplasmic + 13 tRNA(Met), cytoplasmic + 6 tRNA(Cys), cytoplasmic + 6 tRNA(His), cytoplasmic + 3 tRNA(Tyr), cytoplasmic + 19 tRNA(Ala), cytoplasmic + 7 tRNA(Asn), cytoplasmic + 7 tRNA(Gln), cytoplasmic + 18 tRNA(Gly), cytoplasmic + 20 tRNA(Lys), cytoplasmic + 12 tRNA(Phe), cytoplasmic + 14 tRNA(Pro), cytoplasmic + 12 tRNA(Ser), cytoplasmic + 7 tRNA(Thr), cytoplasmic + 19 tRNA(Asp), cytoplasmic + KLMA 60024 peptide + 5 s_1583 + 14 s_1591  (cytoplasm)

15449. r_KLMA_60029_peptide_translation
   933 ATP + 1866 H2O + 933 GTP + 31 Val-tRNA(Val) + 33 Ile-tRNA(Ile) + 46 Leu-tRNA(Leu) + 8 Trp-tRNA(Trp) + 14 Met-tRNA(Met) + 16 Cys-tRNA(Cys) + 10 His-tRNA(His) + 14 Tyr-tRNA(Tyr) + 22 Ala-tRNA(Ala) + 26 Asn-tRNA(Asn) + 15 Gln-tRNA(Gln) + 24 Gly-tRNA(Gly) + 36 Lys-tRNA(Lys) + 19 Phe-tRNA(Phe) + 16 Pro-tRNA(Pro) + 29 Ser-tRNA(Ser) + 22 Thr-tRNA(Thr) + 25 Asp-tRNA(Asp) + 23 s_0428 + 37 s_0748 => 1866 H+ + 933 ADP + 1866 phosphate + 933 GDP + 31 tRNA(Val), cytoplasmic + 33 tRNA(Ile), cytoplasmic + 46 tRNA(Leu), cytoplasmic + 8 tRNA(Trp), cytoplasmic + 14 tRNA(Met), cytoplasmic + 16 tRNA(Cys), cytoplasmic + 10 tRNA(His), cytoplasmic + 14 tRNA(Tyr), cytoplasmic + 22 tRNA(Ala), cytoplasmic + 26 tRNA(Asn), cytoplasmic + 15 tRNA(Gln), cytoplasmic + 24 tRNA(Gly), cytoplasmic + 36 tRNA(Lys), cytoplasmic + 19 tRNA(Phe), cytoplasmic + 16 tRNA(Pro), cytoplasmic + 29 tRNA(Ser), cytoplasmic + 22 tRNA(Thr), cytoplasmic + 25 tRNA(Asp), cytoplasmic + KLMA 60029 peptide + 23 s_1583 + 37 s_1591  (cytoplasm)

15450. r_KLMA_60032_peptide_translation
   603 ATP + 1206 H2O + 603 GTP + 20 Val-tRNA(Val) + 24 Ile-tRNA(Ile) + 28 Leu-tRNA(Leu) + 4 Trp-tRNA(Trp) + 7 Met-tRNA(Met) + 4 Cys-tRNA(Cys) + 8 His-tRNA(His) + 5 Tyr-tRNA(Tyr) + 20 Ala-tRNA(Ala) + 11 Asn-tRNA(Asn) + 12 Gln-tRNA(Gln) + 19 Gly-tRNA(Gly) + 20 Lys-tRNA(Lys) + 10 Phe-tRNA(Phe) + 17 Pro-tRNA(Pro) + 31 Ser-tRNA(Ser) + 10 Thr-tRNA(Thr) + 21 Asp-tRNA(Asp) + 14 s_0428 + 16 s_0748 => 1206 H+ + 603 ADP + 1206 phosphate + 603 GDP + 20 tRNA(Val), cytoplasmic + 24 tRNA(Ile), cytoplasmic + 28 tRNA(Leu), cytoplasmic + 4 tRNA(Trp), cytoplasmic + 7 tRNA(Met), cytoplasmic + 4 tRNA(Cys), cytoplasmic + 8 tRNA(His), cytoplasmic + 5 tRNA(Tyr), cytoplasmic + 20 tRNA(Ala), cytoplasmic + 11 tRNA(Asn), cytoplasmic + 12 tRNA(Gln), cytoplasmic + 19 tRNA(Gly), cytoplasmic + 20 tRNA(Lys), cytoplasmic + 10 tRNA(Phe), cytoplasmic + 17 tRNA(Pro), cytoplasmic + 31 tRNA(Ser), cytoplasmic + 10 tRNA(Thr), cytoplasmic + 21 tRNA(Asp), cytoplasmic + KLMA 60032 peptide + 14 s_1583 + 16 s_1591  (cytoplasm)

15451. r_KLMA_60036_peptide_translation
   2061 ATP + 4122 H2O + 2061 GTP + 48 Val-tRNA(Val) + 66 Ile-tRNA(Ile) + 93 Leu-tRNA(Leu) + 13 Trp-tRNA(Trp) + 34 Met-tRNA(Met) + 5 Cys-tRNA(Cys) + 28 His-tRNA(His) + 33 Tyr-tRNA(Tyr) + 51 Ala-tRNA(Ala) + 64 Asn-tRNA(Asn) + 33 Gln-tRNA(Gln) + 62 Gly-tRNA(Gly) + 40 Lys-tRNA(Lys) + 56 Phe-tRNA(Phe) + 42 Pro-tRNA(Pro) + 129 Ser-tRNA(Ser) + 52 Thr-tRNA(Thr) + 62 Asp-tRNA(Asp) + 71 s_0428 + 48 s_0748 => 4122 H+ + 2061 ADP + 4122 phosphate + 2061 GDP + 48 tRNA(Val), cytoplasmic + 66 tRNA(Ile), cytoplasmic + 93 tRNA(Leu), cytoplasmic + 13 tRNA(Trp), cytoplasmic + 34 tRNA(Met), cytoplasmic + 5 tRNA(Cys), cytoplasmic + 28 tRNA(His), cytoplasmic + 33 tRNA(Tyr), cytoplasmic + 51 tRNA(Ala), cytoplasmic + 64 tRNA(Asn), cytoplasmic + 33 tRNA(Gln), cytoplasmic + 62 tRNA(Gly), cytoplasmic + 40 tRNA(Lys), cytoplasmic + 56 tRNA(Phe), cytoplasmic + 42 tRNA(Pro), cytoplasmic + 129 tRNA(Ser), cytoplasmic + 52 tRNA(Thr), cytoplasmic + 62 tRNA(Asp), cytoplasmic + KLMA 60036 peptide + 71 s_1583 + 48 s_1591  (cytoplasm)

15452. r_KLMA_60037_peptide_translation
   4459 ATP + 8918 H2O + 4459 GTP + 183 Val-tRNA(Val) + 146 Ile-tRNA(Ile) + 210 Leu-tRNA(Leu) + 15 Trp-tRNA(Trp) + 47 Met-tRNA(Met) + 23 Cys-tRNA(Cys) + 40 His-tRNA(His) + 79 Tyr-tRNA(Tyr) + 165 Ala-tRNA(Ala) + 118 Asn-tRNA(Asn) + 63 Gln-tRNA(Gln) + 132 Gly-tRNA(Gly) + 125 Lys-tRNA(Lys) + 90 Phe-tRNA(Phe) + 109 Pro-tRNA(Pro) + 172 Ser-tRNA(Ser) + 133 Thr-tRNA(Thr) + 112 Asp-tRNA(Asp) + 103 s_0428 + 164 s_0748 => 8918 H+ + 4459 ADP + 8918 phosphate + 4459 GDP + 183 tRNA(Val), cytoplasmic + 146 tRNA(Ile), cytoplasmic + 210 tRNA(Leu), cytoplasmic + 15 tRNA(Trp), cytoplasmic + 47 tRNA(Met), cytoplasmic + 23 tRNA(Cys), cytoplasmic + 40 tRNA(His), cytoplasmic + 79 tRNA(Tyr), cytoplasmic + 165 tRNA(Ala), cytoplasmic + 118 tRNA(Asn), cytoplasmic + 63 tRNA(Gln), cytoplasmic + 132 tRNA(Gly), cytoplasmic + 125 tRNA(Lys), cytoplasmic + 90 tRNA(Phe), cytoplasmic + 109 tRNA(Pro), cytoplasmic + 172 tRNA(Ser), cytoplasmic + 133 tRNA(Thr), cytoplasmic + 112 tRNA(Asp), cytoplasmic + KLMA 60037 peptide + 103 s_1583 + 164 s_1591  (cytoplasm)

15453. r_KLMA_60040_peptide_translation
   839 ATP + 1678 H2O + 839 GTP + 25 Val-tRNA(Val) + 32 Ile-tRNA(Ile) + 46 Leu-tRNA(Leu) + 14 Trp-tRNA(Trp) + 13 Met-tRNA(Met) + 10 Cys-tRNA(Cys) + 6 His-tRNA(His) + 29 Tyr-tRNA(Tyr) + 20 Ala-tRNA(Ala) + 17 Asn-tRNA(Asn) + 13 Gln-tRNA(Gln) + 24 Gly-tRNA(Gly) + 15 Lys-tRNA(Lys) + 20 Phe-tRNA(Phe) + 18 Pro-tRNA(Pro) + 38 Ser-tRNA(Ser) + 14 Thr-tRNA(Thr) + 21 Asp-tRNA(Asp) + 25 s_0428 + 19 s_0748 => 1678 H+ + 839 ADP + 1678 phosphate + 839 GDP + 25 tRNA(Val), cytoplasmic + 32 tRNA(Ile), cytoplasmic + 46 tRNA(Leu), cytoplasmic + 14 tRNA(Trp), cytoplasmic + 13 tRNA(Met), cytoplasmic + 10 tRNA(Cys), cytoplasmic + 6 tRNA(His), cytoplasmic + 29 tRNA(Tyr), cytoplasmic + 20 tRNA(Ala), cytoplasmic + 17 tRNA(Asn), cytoplasmic + 13 tRNA(Gln), cytoplasmic + 24 tRNA(Gly), cytoplasmic + 15 tRNA(Lys), cytoplasmic + 20 tRNA(Phe), cytoplasmic + 18 tRNA(Pro), cytoplasmic + 38 tRNA(Ser), cytoplasmic + 14 tRNA(Thr), cytoplasmic + 21 tRNA(Asp), cytoplasmic + KLMA 60040 peptide + 25 s_1583 + 19 s_1591  (cytoplasm)

15454. r_KLMA_60041_peptide_translation
   695 ATP + 1390 H2O + 695 GTP + 16 Val-tRNA(Val) + 22 Ile-tRNA(Ile) + 24 Leu-tRNA(Leu) + 7 Trp-tRNA(Trp) + 13 Met-tRNA(Met) + 5 Cys-tRNA(Cys) + 7 His-tRNA(His) + 11 Tyr-tRNA(Tyr) + 53 Ala-tRNA(Ala) + 13 Asn-tRNA(Asn) + 16 Gln-tRNA(Gln) + 18 Gly-tRNA(Gly) + 16 Lys-tRNA(Lys) + 16 Phe-tRNA(Phe) + 17 Pro-tRNA(Pro) + 32 Ser-tRNA(Ser) + 22 Thr-tRNA(Thr) + 13 Asp-tRNA(Asp) + 12 s_0428 + 14 s_0748 => 1390 H+ + 695 ADP + 1390 phosphate + 695 GDP + 16 tRNA(Val), cytoplasmic + 22 tRNA(Ile), cytoplasmic + 24 tRNA(Leu), cytoplasmic + 7 tRNA(Trp), cytoplasmic + 13 tRNA(Met), cytoplasmic + 5 tRNA(Cys), cytoplasmic + 7 tRNA(His), cytoplasmic + 11 tRNA(Tyr), cytoplasmic + 53 tRNA(Ala), cytoplasmic + 13 tRNA(Asn), cytoplasmic + 16 tRNA(Gln), cytoplasmic + 18 tRNA(Gly), cytoplasmic + 16 tRNA(Lys), cytoplasmic + 16 tRNA(Phe), cytoplasmic + 17 tRNA(Pro), cytoplasmic + 32 tRNA(Ser), cytoplasmic + 22 tRNA(Thr), cytoplasmic + 13 tRNA(Asp), cytoplasmic + KLMA 60041 peptide + 12 s_1583 + 14 s_1591  (cytoplasm)

15455. r_KLMA_60055_peptide_translation
   1021 ATP + 2042 H2O + 1021 GTP + 33 Val-tRNA(Val) + 59 Ile-tRNA(Ile) + 57 Leu-tRNA(Leu) + 18 Trp-tRNA(Trp) + 22 Met-tRNA(Met) + 11 Cys-tRNA(Cys) + 13 His-tRNA(His) + 27 Tyr-tRNA(Tyr) + 17 Ala-tRNA(Ala) + 24 Asn-tRNA(Asn) + 12 Gln-tRNA(Gln) + 19 Gly-tRNA(Gly) + 19 Lys-tRNA(Lys) + 48 Phe-tRNA(Phe) + 29 Pro-tRNA(Pro) + 21 Ser-tRNA(Ser) + 27 Thr-tRNA(Thr) + 9 Asp-tRNA(Asp) + 21 s_0428 + 24 s_0748 => 2042 H+ + 1021 ADP + 2042 phosphate + 1021 GDP + 33 tRNA(Val), cytoplasmic + 59 tRNA(Ile), cytoplasmic + 57 tRNA(Leu), cytoplasmic + 18 tRNA(Trp), cytoplasmic + 22 tRNA(Met), cytoplasmic + 11 tRNA(Cys), cytoplasmic + 13 tRNA(His), cytoplasmic + 27 tRNA(Tyr), cytoplasmic + 17 tRNA(Ala), cytoplasmic + 24 tRNA(Asn), cytoplasmic + 12 tRNA(Gln), cytoplasmic + 19 tRNA(Gly), cytoplasmic + 19 tRNA(Lys), cytoplasmic + 48 tRNA(Phe), cytoplasmic + 29 tRNA(Pro), cytoplasmic + 21 tRNA(Ser), cytoplasmic + 27 tRNA(Thr), cytoplasmic + 9 tRNA(Asp), cytoplasmic + KLMA 60055 peptide + 21 s_1583 + 24 s_1591  (cytoplasm)

15456. r_KLMA_60067_peptide_translation
   1241 ATP + 2482 H2O + 1241 GTP + 50 Val-tRNA(Val) + 45 Ile-tRNA(Ile) + 88 Leu-tRNA(Leu) + 5 Trp-tRNA(Trp) + 17 Met-tRNA(Met) + 8 Cys-tRNA(Cys) + 14 His-tRNA(His) + 32 Tyr-tRNA(Tyr) + 18 Ala-tRNA(Ala) + 30 Asn-tRNA(Asn) + 21 Gln-tRNA(Gln) + 23 Gly-tRNA(Gly) + 32 Lys-tRNA(Lys) + 34 Phe-tRNA(Phe) + 26 Pro-tRNA(Pro) + 48 Ser-tRNA(Ser) + 31 Thr-tRNA(Thr) + 23 Asp-tRNA(Asp) + 42 s_0428 + 33 s_0748 => 2482 H+ + 1241 ADP + 2482 phosphate + 1241 GDP + 50 tRNA(Val), cytoplasmic + 45 tRNA(Ile), cytoplasmic + 88 tRNA(Leu), cytoplasmic + 5 tRNA(Trp), cytoplasmic + 17 tRNA(Met), cytoplasmic + 8 tRNA(Cys), cytoplasmic + 14 tRNA(His), cytoplasmic + 32 tRNA(Tyr), cytoplasmic + 18 tRNA(Ala), cytoplasmic + 30 tRNA(Asn), cytoplasmic + 21 tRNA(Gln), cytoplasmic + 23 tRNA(Gly), cytoplasmic + 32 tRNA(Lys), cytoplasmic + 34 tRNA(Phe), cytoplasmic + 26 tRNA(Pro), cytoplasmic + 48 tRNA(Ser), cytoplasmic + 31 tRNA(Thr), cytoplasmic + 23 tRNA(Asp), cytoplasmic + KLMA 60067 peptide + 42 s_1583 + 33 s_1591  (cytoplasm)

15457. r_KLMA_60070_peptide_translation
   1443 ATP + 2886 H2O + 1443 GTP + 51 Val-tRNA(Val) + 43 Ile-tRNA(Ile) + 85 Leu-tRNA(Leu) + 16 Trp-tRNA(Trp) + 21 Met-tRNA(Met) + 9 Cys-tRNA(Cys) + 28 His-tRNA(His) + 22 Tyr-tRNA(Tyr) + 30 Ala-tRNA(Ala) + 31 Asn-tRNA(Asn) + 28 Gln-tRNA(Gln) + 30 Gly-tRNA(Gly) + 42 Lys-tRNA(Lys) + 38 Phe-tRNA(Phe) + 46 Pro-tRNA(Pro) + 64 Ser-tRNA(Ser) + 42 Thr-tRNA(Thr) + 32 Asp-tRNA(Asp) + 38 s_0428 + 25 s_0748 => 2886 H+ + 1443 ADP + 2886 phosphate + 1443 GDP + 51 tRNA(Val), cytoplasmic + 43 tRNA(Ile), cytoplasmic + 85 tRNA(Leu), cytoplasmic + 16 tRNA(Trp), cytoplasmic + 21 tRNA(Met), cytoplasmic + 9 tRNA(Cys), cytoplasmic + 28 tRNA(His), cytoplasmic + 22 tRNA(Tyr), cytoplasmic + 30 tRNA(Ala), cytoplasmic + 31 tRNA(Asn), cytoplasmic + 28 tRNA(Gln), cytoplasmic + 30 tRNA(Gly), cytoplasmic + 42 tRNA(Lys), cytoplasmic + 38 tRNA(Phe), cytoplasmic + 46 tRNA(Pro), cytoplasmic + 64 tRNA(Ser), cytoplasmic + 42 tRNA(Thr), cytoplasmic + 32 tRNA(Asp), cytoplasmic + KLMA 60070 peptide + 38 s_1583 + 25 s_1591  (cytoplasm)

15458. r_KLMA_60073_peptide_translation
   1211 ATP + 2422 H2O + 1211 GTP + 42 Val-tRNA(Val) + 38 Ile-tRNA(Ile) + 64 Leu-tRNA(Leu) + 15 Trp-tRNA(Trp) + 19 Met-tRNA(Met) + 9 Cys-tRNA(Cys) + 12 His-tRNA(His) + 21 Tyr-tRNA(Tyr) + 53 Ala-tRNA(Ala) + 21 Asn-tRNA(Asn) + 17 Gln-tRNA(Gln) + 44 Gly-tRNA(Gly) + 32 Lys-tRNA(Lys) + 38 Phe-tRNA(Phe) + 24 Pro-tRNA(Pro) + 50 Ser-tRNA(Ser) + 27 Thr-tRNA(Thr) + 24 Asp-tRNA(Asp) + 21 s_0428 + 34 s_0748 => 2422 H+ + 1211 ADP + 2422 phosphate + 1211 GDP + 42 tRNA(Val), cytoplasmic + 38 tRNA(Ile), cytoplasmic + 64 tRNA(Leu), cytoplasmic + 15 tRNA(Trp), cytoplasmic + 19 tRNA(Met), cytoplasmic + 9 tRNA(Cys), cytoplasmic + 12 tRNA(His), cytoplasmic + 21 tRNA(Tyr), cytoplasmic + 53 tRNA(Ala), cytoplasmic + 21 tRNA(Asn), cytoplasmic + 17 tRNA(Gln), cytoplasmic + 44 tRNA(Gly), cytoplasmic + 32 tRNA(Lys), cytoplasmic + 38 tRNA(Phe), cytoplasmic + 24 tRNA(Pro), cytoplasmic + 50 tRNA(Ser), cytoplasmic + 27 tRNA(Thr), cytoplasmic + 24 tRNA(Asp), cytoplasmic + KLMA 60073 peptide + 21 s_1583 + 34 s_1591  (cytoplasm)